# Oxidative phosphorylation - Haemophilus influenzae Rd KW20 (serotype d)
KEGG pathway hin00190
Organism: Haemophilus influenzae Rd KW20 (serotype d) (Prokaryotes > Bacteria > other Gammaproteobacteria > Haemophilus)
Derived from the reference map by orthology, which does not show that the pathway is active here.
Class: Metabolism > Energy metabolism

[Reactions]
- Succinate + Quinone => Fumarate + Hydroquinone. Quinone + Succinate <=> Hydroquinone + Fumarate (R02164, EC 1.3.5.1). Catalysed by succinate dehydrogenase flavoprotein subunit: HI_0835; succinate dehydrogenase iron-sulfur subunit: HI_0834; succinate dehydrogenase subunit C: HI_0833; succinate dehydrogenase subunit D: HI_0832.

[Other genes on the map]
- HI_0747: NADH dehydrogenase (ndh) [K03885; EC 1.6.5.9]
- HI_1076: cytochrome D ubiquinol oxidase, subunit I (cydA) [K00425; EC 7.1.1.7]
- HI_1075: cytochrome D ubiquinol oxidase, subunit II (cydB) [K00426; EC 7.1.1.7]
- HI_0481: ATP synthase F1, subunit alpha (atpA) [K02111; EC 7.1.2.2, 7.2.2.1]
- HI_0479: ATP synthase F1, subunit beta (atpD) [K02112; EC 7.1.2.2, 7.2.2.1]
- HI_0480: ATP synthase F1, subunit gamma (atpG) [K02115]
- HI_0482: ATP synthase F1, subunit delta (atpH) [K02113]
- HI_0478: ATP synthase F1, subunit epsilon (atpC) [K02114]
- HI_0485: ATP synthase F0, subunit a (atpB) [K02108]
- HI_0483: ATP synthase F0, subunit b (atpF) [K02109]
- HI_0484: ATP synthase F0, subunit c (atpE) [K02110]
- HI_0124: inorganic pyrophosphatase (ppa) [K01507; EC 3.6.1.1]

[Modules complete in this genome]
- Fumarate reductase, prokaryotes (M00150)
- F-type ATPase, prokaryotes and chloroplasts (M00157)
